Nucleotide metabolism - Phosphitispora sp. TUW77
KEGG pathway phos01232
Organism: Phosphitispora sp. TUW77 (Prokaryotes > Bacteria > Clostridia > Phosphitispora)
Derived from the reference map by orthology, which does not show that the pathway is active here.
Only part of this genome's gene assignments is listed here.
Class: Pathway map

## Guanine ribonucleotide biosynthesis, IMP => GDP,GTP (module M00050, complete in this genome)
1) IMP => Xanthosine 5'-phosphate. IMP + NAD+ + H2O <=> Xanthosine 5'-phosphate + NADH + H+ (R01130, EC 1.1.1.205). Catalysed by IMP dehydrogenase: guaB (ABFY19_06465).
2) Xanthosine 5'-phosphate => GMP. ATP + Xanthosine 5'-phosphate + Ammonia <=> AMP + Diphosphate + GMP (R01230, EC 6.3.5.2). Catalysed by GMP synthase (glutamine-hydrolysing): guaA (ABFY19_02430). Alternatively: ATP + Xanthosine 5'-phosphate + L-Glutamine + H2O <=> AMP + Diphosphate + GMP + L-Glutamate (R01231, EC 6.3.5.2). Catalysed by GMP synthase (glutamine-hydrolysing): guaA.
3) GMP <=> GDP. ATP + GMP <=> ADP + GDP (R00332, EC 2.7.4.8). Catalysed by guanylate kinase: gmk (ABFY19_09900).
4) GDP <=> GTP. ATP + GDP <=> ADP + GTP (R00330, EC 2.7.4.6). Catalysed by nucleoside-diphosphate kinase: ndk (ABFY19_00630).

## Adenine ribonucleotide biosynthesis, IMP => ADP,ATP (module M00049, complete in this genome)
1) IMP => N6-(1,2-Dicarboxyethyl)-AMP. Reaction R01135.
2) N6-(1,2-Dicarboxyethyl)-AMP => AMP. N6-(1,2-Dicarboxyethyl)-AMP <=> Fumarate + AMP (R01083, EC 4.3.2.2). Catalysed by adenylosuccinate lyase: purB (ABFY19_02470).
3) AMP <=> ADP. Reaction R00127 or R00333.
4) ADP <=> ATP. ATP + NDP <=> ADP + Nucleoside triphosphate (R00331, EC 2.7.4.6). Catalysed by nucleoside-diphosphate kinase: ndk.

## Pyrimidine deoxyribonucleotide biosynthesis, UDP => dTTP (module M00938, partly present)
1) UDP <=> dUDP. Reaction R02018.
2) dUDP <=> dUTP. ATP + dUDP <=> ADP + dUTP (R02331, EC 2.7.4.6). Catalysed by nucleoside-diphosphate kinase: ndk.
3) dUTP => dUMP. dUTP + H2O <=> dUMP + Diphosphate (R02100, EC 3.6.1.23). Catalysed by dUTP diphosphatase: dut (ABFY19_08160).
4) dUMP => dTMP. 5,10-Methylenetetrahydrofolate + dUMP + NADPH + H+ <=> Tetrahydrofolate + dTMP + NADP+ (R06613, EC 2.1.1.148). Catalysed by thymidylate synthase (FAD): thyX (ABFY19_00910).
5) dTMP => dTDP. ATP + dTMP <=> ADP + dTDP (R02094, EC 2.7.4.9). Catalysed by dTMP kinase: tmk (ABFY19_00320).
6) dTDP <=> dTTP. ATP + dTDP <=> ADP + dTTP (R02093, EC 2.7.4.6). Catalysed by nucleoside-diphosphate kinase: ndk.

## Deoxyribonucleotide biosynthesis, ADP/GDP/CDP/UDP => dATP/dGTP/dCTP/dUTP (module M00053, partly present)
1) ADP => dADP. Reaction R02017.
2) dADP <=> dATP. ATP + dADP <=> ADP + dATP (R01137, EC 2.7.4.6). Catalysed by nucleoside-diphosphate kinase: ndk.
3) New starting compound: GDP => dGDP. Reaction R02019.
4) dGDP <=> dGTP. ATP + dGDP <=> ADP + dGTP (R01857, EC 2.7.4.6). Catalysed by nucleoside-diphosphate kinase: ndk.
5) New starting compound: CDP => dCDP. Reaction R02024.
6) dCDP <=> dCTP. ATP + dCDP <=> ADP + dCTP (R02326, EC 2.7.4.6). Catalysed by nucleoside-diphosphate kinase: ndk.
7) New starting compound: UDP <=> dUDP. Reaction R02018.
8) dUDP <=> dUTP. Reaction R02331 (ndk), as in step 2 of module M00938.

## Pyrimidine ribonucleotide biosynthesis, UMP => UDP/UTP,CDP/CTP (module M00052, partly present)
1) UMP <=> UDP. ATP + UMP <=> ADP + UDP (R00158, EC 2.7.4.22). Catalysed by uridylate kinase: pyrH (ABFY19_08320).
2) UDP <=> UTP. ATP + UDP <=> ADP + UTP (R00156, EC 2.7.4.6). Catalysed by nucleoside-diphosphate kinase: ndk.
3) UTP => CTP. Reaction R00571 or R00573.
4) CTP <=> CDP. ATP + CDP <=> ADP + CTP (R00570, EC 2.7.4.6). Catalysed by nucleoside-diphosphate kinase: ndk.

## Further reactions
- IMP => Inosine. IMP + H2O <=> Inosine + Orthophosphate (R01126, EC 3.1.3.5). Catalysed by 5'/3'-nucleotidase: surE (ABFY19_07275).
- AMP => Adenosine. AMP + H2O <=> Adenosine + Orthophosphate (R00183, EC 3.1.3.5). Catalysed by 5'/3'-nucleotidase: surE.
- GMP => Guanosine. GMP + H2O <=> Guanosine + Orthophosphate (R01227, EC 3.1.3.5). Catalysed by 5'/3'-nucleotidase: surE.
- Adenine => Hypoxanthine. Adenine + H2O <=> Hypoxanthine + Ammonia (R01244, EC 3.5.4.2). Catalysed by adenine deaminase: ade (ABFY19_06450).
- Hypoxanthine => IMP. IMP + Diphosphate <=> Hypoxanthine + 5-Phospho-alpha-D-ribose 1-diphosphate (R01132, EC 2.4.2.8). Catalysed by hypoxanthine phosphoribosyltransferase: hpt (ABFY19_02425).
- dGMP => Deoxyguanosine. dGMP + H2O <=> Deoxyguanosine + Orthophosphate (R01968, EC 3.1.3.5). Catalysed by 5'/3'-nucleotidase: surE.
- Guanine => GMP. GMP + Diphosphate <=> Guanine + 5-Phospho-alpha-D-ribose 1-diphosphate (R01229, EC 2.4.2.8). Catalysed by hypoxanthine phosphoribosyltransferase: hpt.
- dGMP <=> dGDP. ATP + dGMP <=> ADP + dGDP (R02090, EC 2.7.4.8). Catalysed by guanylate kinase: gmk.
- Uracil => UMP. UMP + Diphosphate <=> Uracil + 5-Phospho-alpha-D-ribose 1-diphosphate (R00966, EC 2.4.2.9). Catalysed by pyrimidine operon attenuation protein / uracil phosphoribosyltransferase: pyrR (ABFY19_09980).
- UMP => Uridine. UMP + H2O <=> Uridine + Orthophosphate (R00963, EC 3.1.3.5). Catalysed by 5'/3'-nucleotidase: surE.
- CMP => Cytidine. CMP + H2O <=> Cytidine + Orthophosphate (R00511, EC 3.1.3.5). Catalysed by 5'/3'-nucleotidase: surE.
- CMP <=> CDP. ATP + CMP <=> ADP + CDP (R00512, EC 2.7.4.25). Catalysed by CMP/dCMP kinase: cmk (ABFY19_06970).
- Cytidine => Uridine. Cytidine + H2O <=> Uridine + Ammonia (R01878, EC 3.5.4.5). Catalysed by cytidine deaminase: ABFY19_10890.
- dUMP => dUDP. ATP + dUMP <=> ADP + dUDP (R02098, EC 2.7.4.9). Catalysed by dTMP kinase: tmk.
- dUMP => Deoxyuridine. dUMP + H2O <=> Deoxyuridine + Orthophosphate (R02102, EC 3.1.3.5). Catalysed by 5'/3'-nucleotidase: surE.
- dCMP => Deoxycytidine. dCMP + H2O <=> Deoxycytidine + Orthophosphate (R01664, EC 3.1.3.5). Catalysed by 5'/3'-nucleotidase: surE.
- dCMP <=> dCDP. ATP + dCMP <=> ADP + dCDP (R01665, EC 2.7.4.25). Catalysed by CMP/dCMP kinase: cmk.
- Deoxycytidine => Deoxyuridine. Deoxycytidine + H2O <=> Deoxyuridine + Ammonia (R02485, EC 3.5.4.5). Catalysed by cytidine deaminase: ABFY19_10890.
- dTMP => Thymidine. dTMP + H2O <=> Thymidine + Orthophosphate (R01569, EC 3.1.3.5). Catalysed by 5'/3'-nucleotidase: surE.
- Xanthine => Xanthosine 5'-phosphate. Xanthosine 5'-phosphate + Diphosphate <=> Xanthine + 5-Phospho-alpha-D-ribose 1-diphosphate (R02142, EC 2.4.2.8). Catalysed by hypoxanthine phosphoribosyltransferase: hpt.
- Xanthosine 5'-phosphate => Xanthosine. Xanthosine 5'-phosphate + H2O <=> Xanthosine + Orthophosphate (R02719, EC 3.1.3.5). Catalysed by 5'/3'-nucleotidase: surE.
- ATP => dATP. ATP + Formate <=> dATP + CO2 + H2O (R11634, EC 1.1.98.6). Catalysed by ribonucleoside-triphosphate reductase (formate): nrdD (ABFY19_10175).
- GTP => dGTP. GTP + Formate <=> dGTP + CO2 + H2O (R11633, EC 1.1.98.6). Catalysed by ribonucleoside-triphosphate reductase (formate): nrdD.
- UTP => dUTP. UTP + Formate <=> dUTP + CO2 + H2O (R11635, EC 1.1.98.6). Catalysed by ribonucleoside-triphosphate reductase (formate): nrdD.
- CTP => dCTP. CTP + Formate <=> dCTP + CO2 + H2O (R11636, EC 1.1.98.6). Catalysed by ribonucleoside-triphosphate reductase (formate): nrdD.
- dIDP <=> dITP. ATP + dIDP <=> ADP + dITP (R03530, EC 2.7.4.6). Catalysed by nucleoside-diphosphate kinase: ndk.
- 2'-Deoxyinosine 5'-phosphate => Deoxyinosine. 2'-Deoxyinosine 5'-phosphate + H2O <=> Deoxyinosine + Orthophosphate (R12958, EC 3.1.3.5). Catalysed by 5'/3'-nucleotidase: surE.
- IDP <=> ITP. ATP + IDP <=> ADP + ITP (R00722, EC 2.7.4.6). Catalysed by nucleoside-diphosphate kinase: ndk.
- dAMP => Deoxyadenosine. dAMP + H2O <=> Deoxyadenosine + Orthophosphate (R02088, EC 3.1.3.5). Catalysed by 5'/3'-nucleotidase: surE.

## Modules complete in this genome
- Adenine ribonucleotide biosynthesis, IMP => ADP,ATP (M00049)
- Guanine ribonucleotide biosynthesis, IMP => GDP,GTP (M00050)
